A KEGG organism pathway
Organism: Acaryochloris sp. 'Moss Beach' (Prokaryotes > Bacteria > Cyanobacteriota > Acaryochloris) (part 2 of 2)
Projected from a reference pathway through KEGG orthologs, so not all of it need apply to this organism.

## Reaction sequence 12 (genes listed for only part of it)
Step 5: Enoylglutaryl-[acp] methyl ester => Glutaryl-[acp] methyl ester. Enoylglutaryl-[acp] methyl ester + NADPH + H+ <=> Glutaryl-[acp] methyl ester + NADP+ (R10118, EC 1.3.1.10). Catalysed by enoyl-[acyl-carrier protein] reductase I: fabI (HRE53_12695).
Step 6: Glutaryl-[acp] methyl ester => 3-Ketopimeloyl-[acp] methyl ester. Glutaryl-[acp] methyl ester + Malonyl-[acyl-carrier protein] <=> 3-Ketopimeloyl-[acp] methyl ester + CO2 + Acyl-carrier protein (R10119, EC 2.3.1.179). Catalysed by 3-oxoacyl-[acyl-carrier-protein] synthase II: fabF, HRE53_03310.
Step 7: 3-Ketopimeloyl-[acp] methyl ester => 3-Hydroxypimeloyl-[acp] methyl ester. 3-Ketopimeloyl-[acp] methyl ester + NADPH + H+ <=> 3-Hydroxypimeloyl-[acp] methyl ester + NADP+ (R10120, EC 1.1.1.100). Catalysed by 3-oxoacyl-[acyl-carrier protein] reductase: HRE53_15325, HRE53_15345, fabG.
Step 8: 3-Hydroxypimeloyl-[acp] methyl ester => Enoylpimeloyl-[acp] methyl ester. 3-Hydroxypimeloyl-[acp] methyl ester <=> Enoylpimeloyl-[acp] methyl ester + H2O (R10121, EC 4.2.1.59). Catalysed by 3-hydroxyacyl-[acyl-carrier-protein] dehydratase: fabZ.
Step 9: Enoylpimeloyl-[acp] methyl ester => Pimeloyl-[acyl-carrier protein] methyl ester. Enoylpimeloyl-[acp] methyl ester + NADPH + H+ <=> Pimeloyl-[acyl-carrier protein] methyl ester + NADP+ (R10122, EC 1.3.1.10). Catalysed by enoyl-[acyl-carrier protein] reductase I: fabI.
Step 10: Pimeloyl-[acyl-carrier protein] methyl ester => Pimeloyl-[acyl-carrier protein]. Reaction R09725. No gene is listed for this step.

## Reaction sequence 13 (genes listed for only part of it)
Step 1: Uroporphyrinogen III => Precorrin 2. Reaction R03194 (cobA), as in step 1 of reaction sequence 8.
Step 2: Precorrin 2 => Precorrin 3A. S-Adenosyl-L-methionine + Precorrin 2 <=> S-Adenosyl-L-homocysteine + Precorrin 3A + H+ (R03948, EC 2.1.1.130). Catalysed by precorrin-2/cobalt-factor-2 C20-methyltransferase: HRE53_07050.
Step 3: Precorrin 3A => Precorrin 3B. Reaction R05217. No gene is listed for this step.
Step 4: Precorrin 3B => Precorrin 4. Reaction R05180. No gene is listed for this step.
Step 5: Precorrin 4 => Precorrin 5. S-Adenosyl-L-methionine + Precorrin 4 <=> S-Adenosyl-L-homocysteine + Precorrin 5 (R05181, EC 2.1.1.133). Catalysed by precorrin-4/cobalt-precorrin-4 C11-methyltransferase: cobM.
Step 6: Precorrin 5 => Precorrin 6X. Reaction R05219. No gene is listed for this step.
Step 7: Precorrin 6X => Precorrin 6Y. Precorrin 6Y + NADP+ <=> Precorrin 6X + NADPH + H+ (R05150, EC 1.3.1.54). Catalysed by precorrin-6A/cobalt-precorrin-6A reductase: HRE53_11355.
Step 8: Precorrin 6Y => Precorrin 8X. 2 S-Adenosyl-L-methionine + Precorrin 6Y <=> 2 S-Adenosyl-L-homocysteine + Precorrin 8X + CO2 (R05149, EC 2.1.1.132). Catalysed by precorrin-6B C5,15-methyltransferase / cobalt-precorrin-6B C5,C15-methyltransferase: cbiE.
Step 9: Precorrin 8X <=> Hydrogenobyrinate (R05177, EC 5.4.99.61). Catalysed by precorrin-8X/cobalt-precorrin-8 methylmutase: HRE53_14990.
Step 10: Hydrogenobyrinate => Hydrogenobyrinate a,c diamide. Hydrogenobyrinate + 2 L-Glutamine + 2 ATP + 2 H2O <=> Hydrogenobyrinate a,c diamide + 2 Orthophosphate + 2 L-Glutamate + 2 ADP (R05224, EC 6.3.5.9). Catalysed by cobyrinic acid a,c-diamide synthase: HRE53_11450.
Step 11: Hydrogenobyrinate a,c diamide => Cob(II)yrinate a,c diamide. Hydrogenobyrinate a,c diamide + Cobalt ion + ATP + H2O <=> Cob(II)yrinate a,c diamide + Orthophosphate + ADP + H+ (R05227, EC 6.6.1.2). Catalysed by cobaltochelatase CobN: cobN (HRE53_17520).

## Reaction sequence 14
Step 1: L-Glutamine => Carbamoyl phosphate. 2 ATP + L-Glutamine + HCO3- + H2O <=> 2 ADP + Orthophosphate + L-Glutamate + Carbamoyl phosphate (R00575, EC 6.3.5.5). Catalysed by carbamoyl-phosphate synthase large subunit: carB (HRE53_23075); carbamoyl-phosphate synthase small subunit: carA (HRE53_20605).
Step 2: Carbamoyl phosphate => N-Carbamoyl-L-aspartate. Carbamoyl phosphate + L-Aspartate <=> Orthophosphate + N-Carbamoyl-L-aspartate (R01397, EC 2.1.3.2). Catalysed by aspartate carbamoyltransferase catalytic subunit: HRE53_07245.
Step 3: N-Carbamoyl-L-aspartate => (S)-Dihydroorotate. (S)-Dihydroorotate + H2O <=> N-Carbamoyl-L-aspartate (R01993, EC 3.5.2.3). Catalysed by dihydroorotase: HRE53_14590, pyrC (HRE53_23785).
Step 4: (S)-Dihydroorotate => Orotate. (S)-Dihydroorotate + Fumarate <=> Orotate + Succinate (R01867, EC 1.3.98.1). Catalysed by dihydroorotate dehydrogenase (fumarate): HRE53_28670. Alternatively: (S)-Dihydroorotate + Quinone <=> Orotate + Hydroquinone (R01868, EC 1.3.5.2). Catalysed by dihydroorotate dehydrogenase: HRE53_06110.
Step 5: Orotate + 5-Phospho-alpha-D-ribose 1-diphosphate => Orotidine 5'-phosphate. Orotidine 5'-phosphate + Diphosphate <=> Orotate + 5-Phospho-alpha-D-ribose 1-diphosphate (R01870, EC 2.4.2.10). Catalysed by orotate phosphoribosyltransferase: pyrE (HRE53_01190).
Step 6: Orotidine 5'-phosphate => UMP. Orotidine 5'-phosphate <=> UMP + CO2 (R00965, EC 4.1.1.23). Catalysed by orotidine-5'-phosphate decarboxylase: pyrF (HRE53_18155).

## Reaction sequence 15 (genes listed for only part of it)
Step 1: Chorismate <=> 4-Hydroxybenzoate. 4-Hydroxybenzoate + Pyruvate <=> Chorismate (R01302, EC 4.1.3.40). Catalysed by chorismate lyase: HRE53_09120.
Step 2: 4-Hydroxybenzoate + all-trans-Polyprenyl diphosphate => 4-Hydroxy-3-polyprenylbenzoate. all-trans-Polyprenyl diphosphate + 4-Hydroxybenzoate <=> 4-Hydroxy-3-polyprenylbenzoate + Diphosphate (R05000, EC 2.5.1.39). Catalysed by 4-hydroxybenzoate polyprenyltransferase: HRE53_14690.
Step 3: 4-Hydroxy-3-polyprenylbenzoate => 2-Polyprenylphenol. 2-Polyprenylphenol + CO2 <=> 4-Hydroxy-3-polyprenylbenzoate (R04985, EC 4.1.1.98). Catalysed by 4-hydroxy-3-polyprenylbenzoate decarboxylase: HRE53_07955; flavin prenyltransferase: HRE53_11580.
Step 4: 2-Polyprenylphenol => 2-Polyprenyl-6-hydroxyphenol. Reaction R08768. No gene is listed for this step.
Step 5: 2-Polyprenyl-6-hydroxyphenol => 2-Polyprenyl-6-methoxyphenol. 2-Polyprenyl-6-hydroxyphenol + S-Adenosyl-L-methionine <=> 2-Polyprenyl-6-methoxyphenol + S-Adenosyl-L-homocysteine (R08769, EC 2.1.1.222). Catalysed by 2-polyprenyl-6-hydroxyphenyl methylase / 3-demethylubiquinone-9 3-methyltransferase: ubiG (HRE53_21640).
Step 6: 2-Polyprenyl-6-methoxyphenol => 2-Methoxy-6-all-trans-polyprenyl-1,4-benzoquinol. 2-Polyprenyl-6-methoxyphenol + Oxygen <=> 2-Methoxy-6-all-trans-polyprenyl-1,4-benzoquinol + H2O (R12658, EC 1.14.13.-). Catalysed by 2-octaprenyl-6-methoxyphenol hydroxylase: HRE53_16650.
Step 7: 2-Methoxy-6-all-trans-polyprenyl-1,4-benzoquinol => 5-Methoxy-2-methyl-3-(all-trans-polyprenyl)benzene-1,4-diol. Reaction R09737. No gene is listed for this step.
Step 8: 5-Methoxy-2-methyl-3-(all-trans-polyprenyl)benzene-1,4-diol => 3-Demethylubiquinol. Reaction R12067. No gene is listed for this step.
Step 9: 3-Demethylubiquinol => Ubiquinol. S-Adenosyl-L-methionine + 3-Demethylubiquinol <=> S-Adenosyl-L-homocysteine + Ubiquinol (R12657, EC 2.1.1.64). Catalysed by 2-polyprenyl-6-hydroxyphenyl methylase / 3-demethylubiquinone-9 3-methyltransferase: ubiG.

## Reaction sequence 16 (genes listed for only part of it)
Step 1: L-Aspartate => Iminoaspartate. Reaction R00481 or R07410 or R07407. No gene is listed for this step.
Step 2: Iminoaspartate => Quinolinate. Quinolinate + 2 H2O + Orthophosphate <=> Iminoaspartate + Glycerone phosphate (R04292, EC 2.5.1.72). Catalysed by quinolinate synthase: nadA (HRE53_03360).
Step 3: Quinolinate => Nicotinate D-ribonucleotide. Nicotinate D-ribonucleotide + Diphosphate + CO2 <=> Quinolinate + 5-Phospho-alpha-D-ribose 1-diphosphate (R03348, EC 2.4.2.19). Catalysed by nicotinate-nucleotide pyrophosphorylase (carboxylating): HRE53_19365.
Step 4: Nicotinate D-ribonucleotide => Deamino-NAD+. ATP + Nicotinate D-ribonucleotide <=> Diphosphate + Deamino-NAD+ (R03005, EC 2.7.7.18). Catalysed by nicotinate-nucleotide adenylyltransferase: HRE53_21320.
Step 5: Deamino-NAD+ => NAD+. ATP + Deamino-NAD+ + L-Glutamine + H2O <=> AMP + Diphosphate + NAD+ + L-Glutamate (R00257, EC 6.3.5.1). Catalysed by NAD+ synthase (glutamine-hydrolysing): HRE53_21310.

## Reaction sequence 17 (genes listed for only part of it)
Step 1: L-Valine <=> 3-Methyl-2-oxobutanoic acid. L-Valine + 2-Oxoglutarate <=> 3-Methyl-2-oxobutanoic acid + L-Glutamate (R01214, EC 2.6.1.42). Catalysed by branched-chain amino acid aminotransferase: HRE53_14910, HRE53_15820, HRE53_23120.
Step 2: 3-Methyl-2-oxobutanoic acid => 2-Dehydropantoate. 5,10-Methylenetetrahydrofolate + 3-Methyl-2-oxobutanoic acid + H2O <=> Tetrahydrofolate + 2-Dehydropantoate (R01226, EC 2.1.2.11). Catalysed by 3-methyl-2-oxobutanoate hydroxymethyltransferase: panB (HRE53_08010).
Step 3: 2-Dehydropantoate => (R)-Pantoate. Reaction R02472. No gene is listed for this step.
Step 4: New starting compound: L-Aspartate => beta-Alanine. L-Aspartate <=> beta-Alanine + CO2 (R00489, EC 4.1.1.11). Catalysed by aspartate 1-decarboxylase: HRE53_09455.
Step 5: (R)-Pantoate + beta-Alanine => Pantothenate. ATP + (R)-Pantoate + beta-Alanine <=> AMP + Diphosphate + Pantothenate (R02473, EC 6.3.2.1). Catalysed by pantoate ligase / CMP/dCMP kinase: HRE53_10195.

## Reaction sequence 18 (genes listed for only part of it)
Step 1: Tetrahydrofolate => 5,10-Methylenetetrahydrofolate. 5,10-Methylenetetrahydrofolate + Glycine + H2O <=> Tetrahydrofolate + L-Serine (R00945, EC 2.1.2.1). Catalysed by glycine hydroxymethyltransferase: HRE53_07490.
Step 2: 5,10-Methylenetetrahydrofolate <=> 5,10-Methenyltetrahydrofolate. 5,10-Methylenetetrahydrofolate + NADP+ <=> 5,10-Methenyltetrahydrofolate + NADPH (R01220, EC 1.5.1.5). Catalysed by methylenetetrahydrofolate dehydrogenase (NADP+) / methenyltetrahydrofolate cyclohydrolase: folD (HRE53_19885).
Step 3: 5,10-Methenyltetrahydrofolate <=> 10-Formyltetrahydrofolate. 5,10-Methenyltetrahydrofolate + H2O <=> 10-Formyltetrahydrofolate + H+ (R01655, EC 3.5.4.9). Catalysed by methylenetetrahydrofolate dehydrogenase (NADP+) / methenyltetrahydrofolate cyclohydrolase: folD.
Step 4: 10-Formyltetrahydrofolate => Tetrahydrofolate. Reaction R00943. No gene is listed for this step.

## Further reactions
1-Deoxy-D-xylulose 5-phosphate + Iminoglycine + Thiocarboxy-[sulfur-carrier protein] => 2-[(2R,5Z)-2-Carboxy-4-methylthiazol-5(2H)-ylidene]ethyl phosphate. 1-Deoxy-D-xylulose 5-phosphate + Iminoglycine + Thiocarboxy-[sulfur-carrier protein] <=> 2-[(2R,5Z)-2-Carboxy-4-methylthiazol-5(2H)-ylidene]ethyl phosphate + Sulfur-carrier protein + 2 H2O (R10247, EC 2.8.1.10). Catalysed by thiazole synthase: HRE53_14675.
Aminoimidazole ribotide => 4-Amino-2-methyl-5-(phosphooxymethyl)pyrimidine. Aminoimidazole ribotide + S-Adenosyl-L-methionine <=> 4-Amino-2-methyl-5-(phosphooxymethyl)pyrimidine + 5'-Deoxyadenosine + L-Methionine + Formate + CO (R03472, EC 4.1.99.17). Catalysed by phosphomethylpyrimidine synthase: thiC (HRE53_12035).
Thiamin monophosphate => Thiamin diphosphate. ATP + Thiamin monophosphate <=> ADP + Thiamin diphosphate (R00617, EC 2.7.4.16). Catalysed by thiamine-monophosphate kinase: HRE53_23340.
Coproporphyrin III => Fe-coproporphyrin III. Fe-coproporphyrin III + 2 H+ <=> Coproporphyrin III + Fe2+ (R11329, EC 4.99.1.9). Catalysed by protoporphyrin/coproporphyrin ferrochelatase: HRE53_07605.
L-Kynurenine => 3-Hydroxy-L-kynurenine. L-Kynurenine + Oxygen + NADPH + H+ <=> 3-Hydroxy-L-kynurenine + NADP+ + H2O (R01960, EC 1.14.13.9). Catalysed by kynurenine 3-monooxygenase: HRE53_02080, HRE53_09450.
Glycine => Iminoglycine. Glycine + Oxygen <=> Iminoglycine + Hydrogen peroxide (R07463, EC 1.4.3.19). Catalysed by glycine oxidase: thiO (HRE53_18785).
D-Fructose 6-phosphate => D-Mannose 6-phosphate. D-Mannose 6-phosphate <=> D-Fructose 6-phosphate (R00772, EC 5.3.1.8). Catalysed by mannose-6-phosphate isomerase: HRE53_24630.
D-Mannose 1-phosphate => GDP-mannose. GTP + D-Mannose 1-phosphate <=> Diphosphate + GDP-mannose (R00885, EC 2.7.7.13). Catalysed by mannose-1-phosphate guanylyltransferase: HRE53_10115, HRE53_12770, HRE53_20170.
7,8-Dihydroneopterin => 6-(Hydroxymethyl)-7,8-dihydropterin. 7,8-Dihydroneopterin <=> Glycolaldehyde + 6-(Hydroxymethyl)-7,8-dihydropterin (R03504, EC 4.1.2.25). Catalysed by 7,8-dihydroneopterin aldolase/epimerase/oxygenase: folB (HRE53_21235).
6-(Hydroxymethyl)-7,8-dihydropterin => Dihydropteroate. 6-(Hydroxymethyl)-7,8-dihydropterin + 4-Aminobenzoate <=> Dihydropteroate + H2O (R03066, EC 2.5.1.15). Catalysed by dihydropteroate synthase: folP (HRE53_00875).
6-Hydroxymethyl-7,8-dihydropterin diphosphate => Dihydropteroate. 6-Hydroxymethyl-7,8-dihydropterin diphosphate + 4-Aminobenzoate <=> Diphosphate + Dihydropteroate (R03067, EC 2.5.1.15). Catalysed by dihydropteroate synthase: folP.
Dihydropteroate => Dihydrofolate. ATP + Dihydropteroate + L-Glutamate <=> ADP + Orthophosphate + Dihydrofolate (R02237, EC 6.3.2.12, 6.3.2.17). Catalysed by dihydrofolate synthase / folylpolyglutamate synthase: HRE53_06575.
UDP-glucose => UDP-glucuronate. UDP-glucose + H2O + 2 NAD+ <=> UDP-glucuronate + 2 NADH + 2 H+ (R00286, EC 1.1.1.22). Catalysed by UDPglucose 6-dehydrogenase: HRE53_09495.
2-Oxo-3-hydroxy-4-phosphobutanoate <=> O-Phospho-4-hydroxy-L-threonine. O-Phospho-4-hydroxy-L-threonine + 2-Oxoglutarate <=> 2-Oxo-3-hydroxy-4-phosphobutanoate + L-Glutamate (R05085, EC 2.6.1.52). Catalysed by phosphoserine aminotransferase: HRE53_08455.
3-Amino-2-oxopropyl phosphate => Pyridoxine phosphate. 3-Amino-2-oxopropyl phosphate + 1-Deoxy-D-xylulose 5-phosphate <=> Pyridoxine phosphate + Orthophosphate + 2 H2O (R05838, EC 2.6.99.2). Catalysed by pyridoxine 5-phosphate synthase: HRE53_10915.
Pyridoxine phosphate => Pyridoxal phosphate. Pyridoxine phosphate + Oxygen <=> Hydrogen peroxide + Pyridoxal phosphate (R00278, EC 1.4.3.5). Catalysed by pyridoxamine 5'-phosphate oxidase: pdxH (HRE53_19465), HRE53_21905.
7,8-Diaminononanoate => Dethiobiotin. ATP + 7,8-Diaminononanoate + CO2 <=> ADP + Orthophosphate + Dethiobiotin (R03182, EC 6.3.3.3). Catalysed by dethiobiotin synthetase: bioD.
3-Aminopropanal => beta-Alanine. 3-Aminopropanal + NAD+ + H2O <=> beta-Alanine + NADH + H+ (R00904, EC 1.2.1.3). Catalysed by aldehyde dehydrogenase (NAD+): HRE53_12515.
gamma-L-Glutamyl-L-cysteine => Glutathione. ATP + gamma-L-Glutamyl-L-cysteine + Glycine <=> ADP + Orthophosphate + Glutathione (R00497, EC 6.3.2.3). Catalysed by glutathione synthase: gshB (HRE53_23580), HRE53_25195.
2-Methyl-6-solanyl-1,4-benzoquinol => Plastoquinol-9. S-Adenosyl-L-methionine + 2-Methyl-6-solanyl-1,4-benzoquinol <=> S-Adenosyl-L-homocysteine + Plastoquinol-9 (R10709, EC 2.1.1.295). Catalysed by MPBQ/MSBQ methyltransferase: HRE53_19755.
7,8-Dihydroneopterin 3'-triphosphate => 7,8-Dihydroneopterin. 7,8-Dihydroneopterin 3'-triphosphate + 3 H2O <=> 7,8-Dihydroneopterin + 3 Orthophosphate (R04620, EC 3.1.3.1). Catalysed by alkaline phosphatase D: HRE53_14445, HRE53_25080.
Phytyl diphosphate + Homogentisate => 2-Methyl-6-phytylquinol. Phytyl diphosphate + Homogentisate <=> 2-Methyl-6-phytylquinol + Diphosphate + CO2 (R07500, EC 2.5.1.115). Catalysed by homogentisate phytyltransferase / homogentisate geranylgeranyltransferase: HRE53_20140.
2-Methyl-6-phytylquinol => 2,3-Dimethyl-5-phytylquinol. 2-Methyl-6-phytylquinol + S-Adenosyl-L-methionine <=> 2,3-Dimethyl-5-phytylquinol + S-Adenosyl-L-homocysteine (R07501, EC 2.1.1.295). Catalysed by MPBQ/MSBQ methyltransferase: HRE53_19755.
gamma-Tocopherol => alpha-Tocopherol. S-Adenosyl-L-methionine + gamma-Tocopherol <=> S-Adenosyl-L-homocysteine + alpha-Tocopherol (R07236, EC 2.1.1.95). Catalysed by tocopherol O-methyltransferase: HRE53_20135.
delta-Tocopherol => beta-Tocopherol. delta-Tocopherol + S-Adenosyl-L-methionine <=> beta-Tocopherol + S-Adenosyl-L-homocysteine (R07504, EC 2.1.1.95). Catalysed by tocopherol O-methyltransferase: HRE53_20135.
Phylloquinone => Phylloquinol. Phylloquinone + NADH + H+ <=> Phylloquinol + NAD+ (R03816, EC 1.6.5.2). Catalysed by NAD(P)H dehydrogenase (quinone): HRE53_22080.
Heme => Heme O. Heme + H2O + trans,trans-Farnesyl diphosphate <=> Heme O + Diphosphate (R07411, EC 2.5.1.141). Catalysed by heme o synthase: HRE53_19340.
Heme O => Heme A. Heme O + H2O + 2 Acceptor <=> Heme A + 2 Reduced acceptor (R07412, EC 1.17.99.9). Catalysed by heme a synthase: HRE53_19345.
GTP => 7,8-Dihydroneopterin 3'-triphosphate. GTP + H2O <=> 7,8-Dihydroneopterin 3'-triphosphate + Formate (R00424, EC 3.5.4.16). Catalysed by GTP cyclohydrolase IA: folE (HRE53_12240), folE (HRE53_23750).
7,8-Dihydroneopterin 3'-triphosphate => 6-Pyruvoyltetrahydropterin. 7,8-Dihydroneopterin 3'-triphosphate <=> 6-Pyruvoyltetrahydropterin + Triphosphate (R04286, EC 4.2.3.12). Catalysed by 6-pyruvoyltetrahydropterin/6-carboxytetrahydropterin synthase: HRE53_19740.
Menaquinone => Menaquinol. Menaquinone + H+ + NADH <=> Menaquinol + NAD+ (R02964, EC 1.6.5.2). Catalysed by NAD(P)H dehydrogenase (quinone): HRE53_22080.
NAD+ => NADP+. ATP + NAD+ <=> ADP + NADP+ (R00104, EC 2.7.1.23). Catalysed by NAD+ kinase: HRE53_02830, HRE53_04075.
Tetrahydrofolate <=> THF-L-glutamate. ATP + Tetrahydrofolate + L-Glutamate <=> ADP + Orthophosphate + THF-L-glutamate (R00942, EC 6.3.2.17). Catalysed by dihydrofolate synthase / folylpolyglutamate synthase: HRE53_06575.
UDP-glucuronate <=> UDP-D-galacturonate (R01385, EC 5.1.3.6). Catalysed by UDP-glucuronate 4-epimerase: HRE53_01125.
Enzyme N6-(dihydrolipoyl)lysine <=> Enzyme N6-(lipoyl)lysine. Enzyme N6-(dihydrolipoyl)lysine + NAD+ <=> Enzyme N6-(lipoyl)lysine + NADH + H+ (R07618, EC 1.8.1.4). Catalysed by dihydrolipoyl dehydrogenase: lpdA (HRE53_18185).
L-Methionine => S-Adenosyl-L-methionine. Orthophosphate + Diphosphate + S-Adenosyl-L-methionine <=> ATP + L-Methionine + H2O (R00177, EC 2.5.1.6). Catalysed by S-adenosylmethionine synthetase: HRE53_24035.
Nicotinate => Nicotinate D-ribonucleotide. Nicotinate D-ribonucleotide + Diphosphate + ADP + Orthophosphate <=> Nicotinate + 5-Phospho-alpha-D-ribose 1-diphosphate + ATP + H2O + H+ (R01724, EC 6.3.4.21). Catalysed by nicotinate phosphoribosyltransferase: HRE53_21325.
Cob(I)alamin => Cobamide coenzyme. ATP + Cob(I)alamin <=> Triphosphate + Cobamide coenzyme (R01492, EC 2.5.1.17). Catalysed by cob(I)alamin adenosyltransferase: HRE53_11340; cob(I)alamin adenosyltransferase: HRE53_02660, cobO.
3-(4-Hydroxyphenyl)pyruvate => Homogentisate. 3-(4-Hydroxyphenyl)pyruvate + Oxygen <=> Homogentisate + CO2 (R02521, EC 1.13.11.27). Catalysed by 4-hydroxyphenylpyruvate dioxygenase: hppD (HRE53_20185).
L-Cysteine => [Enzyme]-S-sulfanylcysteine. [Enzyme]-cysteine + L-Cysteine <=> [Enzyme]-S-sulfanylcysteine + L-Alanine (R07460, EC 2.8.1.7). Catalysed by cysteine desulfurase: HRE53_10375, HRE53_17430.
Octanoic acid => [Lipoyl-carrier protein E2]-N6-octanoyl-L-lysine. ATP + Octanoic acid + Lipoyl-carrier protein E2 <=> [Lipoyl-carrier protein E2]-N6-octanoyl-L-lysine + AMP + Diphosphate (R12429, EC 6.3.1.20). Catalysed by lipoate---protein ligase: HRE53_23560.
THF-polyglutamate <=> THF-polyglutamate. ATP + THF-polyglutamate(n) + L-Glutamate <=> ADP + Orthophosphate + THF-polyglutamate(n+1) (R04241, EC 6.3.2.17). Catalysed by dihydrofolate synthase / folylpolyglutamate synthase: HRE53_06575.

## Other genes on the map
folK (HRE53_07655): 2-amino-4-hydroxy-6-hydroxymethyldihydropteridine diphosphokinase [K00950; EC 2.7.6.3]

This pathway is Biosynthesis of cofactors - Acaryochloris sp. 'Moss Beach'.
KEGG pathway acam01240

## Modules complete in this genome
Adenine ribonucleotide biosynthesis, IMP => ADP,ATP (M00049)
Pyrimidine ribonucleotide biosynthesis, UMP => UDP/UTP,CDP/CTP (M00052)
Coenzyme A biosynthesis, pantothenate => CoA (M00120)
Heme biosynthesis, plants and bacteria, glutamate => heme (M00121)
Lipoic acid biosynthesis, plants and bacteria, octanoyl-ACP => dihydrolipoyl-E2/H (M00881)
Molybdenum cofactor biosynthesis, GTP => molybdenum cofactor (M00880)
Biotin biosynthesis, BioU pathway, pimeloyl-ACP/CoA => biotin (M00950)
